A KEGG organism pathway
Organism: Pandoraea vervacti (Prokaryotes > Bacteria > Betaproteobacteria > Pandoraea)
Derived from the reference map by orthology, which does not show that the pathway is active here.

## Reaction sequence 1
Step 1: ADP => dADP. dADP + Thioredoxin disulfide + H2O <=> Thioredoxin + ADP (R02017, EC 1.17.4.1). Catalysed by ribonucleoside-diphosphate reductase alpha chain: UC34_21555; ribonucleoside-diphosphate reductase beta chain: UC34_21545.
Step 2: dADP <=> dATP. ATP + dADP <=> ADP + dATP (R01137, EC 2.7.4.6). Catalysed by nucleoside-diphosphate kinase: UC34_09805.
Step 3: New starting compound: GDP => dGDP. dGDP + Thioredoxin disulfide + H2O <=> GDP + Thioredoxin (R02019, EC 1.17.4.1). Catalysed by ribonucleoside-diphosphate reductase alpha chain: UC34_21555; ribonucleoside-diphosphate reductase beta chain: UC34_21545.
Step 4: dGDP <=> dGTP. ATP + dGDP <=> ADP + dGTP (R01857, EC 2.7.4.6). Catalysed by nucleoside-diphosphate kinase: UC34_09805.
Step 5: New starting compound: CDP => dCDP. dCDP + Thioredoxin disulfide + H2O <=> Thioredoxin + CDP (R02024, EC 1.17.4.1). Catalysed by ribonucleoside-diphosphate reductase alpha chain: UC34_21555; ribonucleoside-diphosphate reductase beta chain: UC34_21545.
Step 6: dCDP <=> dCTP. ATP + dCDP <=> ADP + dCTP (R02326, EC 2.7.4.6). Catalysed by nucleoside-diphosphate kinase: UC34_09805.
Step 7: New starting compound: UDP <=> dUDP. dUDP + Thioredoxin disulfide + H2O <=> Thioredoxin + UDP (R02018, EC 1.17.4.1). Catalysed by ribonucleoside-diphosphate reductase alpha chain: UC34_21555; ribonucleoside-diphosphate reductase beta chain: UC34_21545.
Step 8: dUDP <=> dUTP. ATP + dUDP <=> ADP + dUTP (R02331, EC 2.7.4.6). Catalysed by nucleoside-diphosphate kinase: UC34_09805.

## Reaction sequence 2
Step 1: UDP <=> dUDP. Reaction R02018 (UC34_21555, UC34_21545), as in step 7 of reaction sequence 1.
Step 2: dUDP <=> dUTP. Reaction R02331 (UC34_09805), as in step 8 of reaction sequence 1.
Step 3: dUTP => dUMP. dUTP + H2O <=> dUMP + Diphosphate (R02100, EC 3.6.1.23). Catalysed by dUTP diphosphatase: UC34_19305.
Step 4: dUMP => dTMP. dUMP + 5,10-Methylenetetrahydrofolate <=> Dihydrofolate + dTMP (R02101, EC 2.1.1.45). Catalysed by thymidylate synthase: UC34_08590.
Step 5: dTMP => dTDP. ATP + dTMP <=> ADP + dTDP (R02094, EC 2.7.4.9). Catalysed by dTMP kinase: UC34_13615.
Step 6: dTDP <=> dTTP. ATP + dTDP <=> ADP + dTTP (R02093, EC 2.7.4.6). Catalysed by nucleoside-diphosphate kinase: UC34_09805.

## Reaction sequence 3
Step 1: IMP => Xanthosine 5'-phosphate. IMP + NAD+ + H2O <=> Xanthosine 5'-phosphate + NADH + H+ (R01130, EC 1.1.1.205). Catalysed by IMP dehydrogenase: UC34_11180.
Step 2: Xanthosine 5'-phosphate => GMP. ATP + Xanthosine 5'-phosphate + Ammonia <=> AMP + Diphosphate + GMP (R01230, EC 6.3.5.2). Catalysed by GMP synthase (glutamine-hydrolysing): UC34_11190, UC34_14360. Alternatively: ATP + Xanthosine 5'-phosphate + L-Glutamine + H2O <=> AMP + Diphosphate + GMP + L-Glutamate (R01231, EC 6.3.5.2). Catalysed by GMP synthase (glutamine-hydrolysing): UC34_11190, UC34_14360.
Step 3: GMP <=> GDP. ATP + GMP <=> ADP + GDP (R00332, EC 2.7.4.8). Catalysed by guanylate kinase: UC34_15300.
Step 4: GDP <=> GTP. ATP + GDP <=> ADP + GTP (R00330, EC 2.7.4.6). Catalysed by nucleoside-diphosphate kinase: UC34_09805.

## Reaction sequence 4
Step 1: UMP <=> UDP. ATP + UMP <=> ADP + UDP (R00158, EC 2.7.4.22). Catalysed by uridylate kinase: UC34_11070.
Step 2: UDP <=> UTP. ATP + UDP <=> ADP + UTP (R00156, EC 2.7.4.6). Catalysed by nucleoside-diphosphate kinase: UC34_09805.
Step 3: UTP => CTP. ATP + UTP + Ammonia <=> ADP + Orthophosphate + CTP (R00571, EC 6.3.4.2). Catalysed by CTP synthase: UC34_09000. Alternatively: ATP + UTP + L-Glutamine + H2O <=> ADP + Orthophosphate + CTP + L-Glutamate (R00573, EC 6.3.4.2). Catalysed by CTP synthase: UC34_09000.
Step 4: CTP <=> CDP. ATP + CDP <=> ADP + CTP (R00570, EC 2.7.4.6). Catalysed by nucleoside-diphosphate kinase: UC34_09805.

## Reaction sequence 5 (genes listed for only part of it)
Step 1: AMP => IMP. Reaction R00181. No gene is listed for this step.
Step 2: IMP => Inosine. IMP + H2O <=> Inosine + Orthophosphate (R01126, EC 3.1.3.5). Catalysed by 5'-nucleotidase: UC34_04290; 5'/3'-nucleotidase: UC34_09770.
Step 3: From the substrate of step 1: AMP => Adenosine. AMP + H2O <=> Adenosine + Orthophosphate (R00183, EC 3.1.3.5). Catalysed by 5'-nucleotidase: UC34_04290; 5'/3'-nucleotidase: UC34_09770.
Step 4: Adenosine => Inosine. Adenosine + H2O <=> Inosine + Ammonia (R01560, EC 3.5.4.4). Catalysed by purine-nucleoside/S-methyl-5'-thioadenosine phosphorylase / adenosine deaminase: UC34_14345.
Step 5: Inosine <=> Hypoxanthine. Inosine + Orthophosphate <=> Hypoxanthine + alpha-D-Ribose 1-phosphate (R01863, EC 2.4.2.1). Catalysed by purine-nucleoside/S-methyl-5'-thioadenosine phosphorylase / adenosine deaminase: UC34_14345; purine/pyrimidine-nucleoside phosphorylase: UC34_19480.
Step 6: Hypoxanthine => Xanthine. Hypoxanthine + NAD+ + H2O <=> Xanthine + NADH + H+ (R01768, EC 1.17.1.4). Catalysed by xanthine dehydrogenase small subunit: UC34_16875; xanthine dehydrogenase large subunit: UC34_16880.
Step 7: Xanthine => Urate. Xanthine + NAD+ + H2O <=> Urate + NADH + H+ (R02103, EC 1.17.1.4). Catalysed by xanthine dehydrogenase small subunit: UC34_16875; xanthine dehydrogenase large subunit: UC34_16880.

## Reaction sequence 6
Step 1: IMP => N6-(1,2-Dicarboxyethyl)-AMP. GTP + IMP + L-Aspartate <=> GDP + Orthophosphate + N6-(1,2-Dicarboxyethyl)-AMP (R01135, EC 6.3.4.4). Catalysed by adenylosuccinate synthase: UC34_02670, UC34_09875.
Step 2: N6-(1,2-Dicarboxyethyl)-AMP => AMP. N6-(1,2-Dicarboxyethyl)-AMP <=> Fumarate + AMP (R01083, EC 4.3.2.2). Catalysed by adenylosuccinate lyase: UC34_04770.
Step 3: AMP <=> ADP. ATP + AMP <=> 2 ADP (R00127, EC 2.7.4.3). Catalysed by adenylate kinase: UC34_19440.
Step 4: ADP <=> ATP. ATP + NDP <=> ADP + Nucleoside triphosphate (R00331, EC 2.7.4.6). Catalysed by nucleoside-diphosphate kinase: UC34_09805.

## Reaction sequence 7
Step 1: GMP => Guanosine. GMP + H2O <=> Guanosine + Orthophosphate (R01227, EC 3.1.3.5). Catalysed by 5'-nucleotidase: UC34_04290; 5'/3'-nucleotidase: UC34_09770.
Step 2: Guanosine <=> Guanine. Guanosine + Orthophosphate <=> Guanine + alpha-D-Ribose 1-phosphate (R02147, EC 2.4.2.1). Catalysed by purine-nucleoside/S-methyl-5'-thioadenosine phosphorylase / adenosine deaminase: UC34_14345; purine/pyrimidine-nucleoside phosphorylase: UC34_19480.
Step 3: Guanine => Xanthine. Guanine + H2O <=> Xanthine + Ammonia (R01676, EC 3.5.4.3). Catalysed by guanine deaminase: UC34_16900.
Step 4: Xanthine => Urate. Reaction R02103 (UC34_16875, UC34_16880), as in step 7 of reaction sequence 5.

## Further reactions
  AMP => Adenine. AMP + H2O <=> Adenine + D-Ribose 5-phosphate (R00182, EC 3.2.2.4). Catalysed by AMP nucleosidase: UC34_05905.
  Adenine <=> AMP. AMP + Diphosphate <=> Adenine + 5-Phospho-alpha-D-ribose 1-diphosphate (R00190, EC 2.4.2.7). Catalysed by adenine phosphoribosyltransferase: UC34_02965.
  Adenine => Hypoxanthine. Adenine + H2O <=> Hypoxanthine + Ammonia (R01244, EC 3.5.4.2). Catalysed by adenine deaminase: UC34_16890.
  Hypoxanthine => IMP. IMP + Diphosphate <=> Hypoxanthine + 5-Phospho-alpha-D-ribose 1-diphosphate (R01132, EC 2.4.2.8). Catalysed by hypoxanthine phosphoribosyltransferase: UC34_21585.
  dGTP => Deoxyguanosine. dGTP + H2O <=> Deoxyguanosine + Triphosphate (R01856, EC 3.1.5.1). Catalysed by dGTPase: UC34_22745.
  dGMP => Deoxyguanosine. dGMP + H2O <=> Deoxyguanosine + Orthophosphate (R01968, EC 3.1.3.5). Catalysed by 5'-nucleotidase: UC34_04290; 5'/3'-nucleotidase: UC34_09770.
  Guanine => GMP. GMP + Diphosphate <=> Guanine + 5-Phospho-alpha-D-ribose 1-diphosphate (R01229, EC 2.4.2.8). Catalysed by hypoxanthine phosphoribosyltransferase: UC34_21585.
  dGMP <=> dGDP. ATP + dGMP <=> ADP + dGDP (R02090, EC 2.7.4.8). Catalysed by guanylate kinase: UC34_15300.
  Cytosine => Uracil. Cytosine + H2O <=> Uracil + Ammonia (R00974, EC 3.5.4.1). Catalysed by cytosine/creatinine deaminase: UC34_13040.
  Uracil => UMP. UMP + Diphosphate <=> Uracil + 5-Phospho-alpha-D-ribose 1-diphosphate (R00966, EC 2.4.2.9). Catalysed by uracil phosphoribosyltransferase: UC34_18775.
  UMP => Uridine. UMP + H2O <=> Uridine + Orthophosphate (R00963, EC 3.1.3.5). Catalysed by 5'-nucleotidase: UC34_04290; 5'/3'-nucleotidase: UC34_09770.
  Uridine <=> Uracil. Uridine + Orthophosphate <=> Uracil + alpha-D-Ribose 1-phosphate (R01876, EC 2.4.2.2). Catalysed by purine/pyrimidine-nucleoside phosphorylase: UC34_19480.
  CMP => Cytidine. CMP + H2O <=> Cytidine + Orthophosphate (R00511, EC 3.1.3.5). Catalysed by 5'-nucleotidase: UC34_04290; 5'/3'-nucleotidase: UC34_09770.
  CMP <=> CDP. ATP + CMP <=> ADP + CDP (R00512, EC 2.7.4.25). Catalysed by CMP/dCMP kinase: UC34_06345.
  Cytidine <=> Cytosine. Cytidine + Orthophosphate <=> Cytosine + alpha-D-Ribose 1-phosphate (R02296, EC 2.4.2.2). Catalysed by purine/pyrimidine-nucleoside phosphorylase: UC34_19480.
  dUMP => dUDP. ATP + dUMP <=> ADP + dUDP (R02098, EC 2.7.4.9). Catalysed by dTMP kinase: UC34_13615.
  dUMP => Deoxyuridine. dUMP + H2O <=> Deoxyuridine + Orthophosphate (R02102, EC 3.1.3.5). Catalysed by 5'-nucleotidase: UC34_04290; 5'/3'-nucleotidase: UC34_09770.
  dCMP => Deoxycytidine. dCMP + H2O <=> Deoxycytidine + Orthophosphate (R01664, EC 3.1.3.5). Catalysed by 5'-nucleotidase: UC34_04290; 5'/3'-nucleotidase: UC34_09770.
  dCMP <=> dCDP. ATP + dCMP <=> ADP + dCDP (R01665, EC 2.7.4.25). Catalysed by CMP/dCMP kinase: UC34_06345.
  dCTP => dUTP. dCTP + H2O <=> dUTP + Ammonia (R02325, EC 3.5.4.13). Catalysed by dCTP deaminase: UC34_06575.
  dTMP => Thymidine. dTMP + H2O <=> Thymidine + Orthophosphate (R01569, EC 3.1.3.5). Catalysed by 5'-nucleotidase: UC34_04290; 5'/3'-nucleotidase: UC34_09770.
  Thymidine <=> Thymine. Thymidine + Orthophosphate <=> Thymine + 2-Deoxy-D-ribose 1-phosphate (R01570, EC 2.4.2.2). Catalysed by purine/pyrimidine-nucleoside phosphorylase: UC34_19480.
  dTTP => dTMP. dTTP + H2O <=> dTMP + Diphosphate (R11323, EC 3.6.1.-). Catalysed by nucleoside triphosphate pyrophosphatase: UC34_18850.
  Adenosine <=> AMP. ATP + Adenosine <=> ADP + AMP (R00185, EC 2.7.1.20). Catalysed by adenosine kinase: UC34_21530.
  Adenosine <=> Adenine. Adenosine + Orthophosphate <=> Adenine + alpha-D-Ribose 1-phosphate (R01561, EC 2.4.2.1). Catalysed by purine-nucleoside/S-methyl-5'-thioadenosine phosphorylase / adenosine deaminase: UC34_14345; purine/pyrimidine-nucleoside phosphorylase: UC34_19480.
  Xanthine => Xanthosine 5'-phosphate. Xanthosine 5'-phosphate + Diphosphate <=> Xanthine + 5-Phospho-alpha-D-ribose 1-diphosphate (R02142, EC 2.4.2.8). Catalysed by hypoxanthine phosphoribosyltransferase: UC34_21585.
  Xanthosine 5'-phosphate => Xanthosine. Xanthosine 5'-phosphate + H2O <=> Xanthosine + Orthophosphate (R02719, EC 3.1.3.5). Catalysed by 5'-nucleotidase: UC34_04290; 5'/3'-nucleotidase: UC34_09770.
  Xanthosine <=> Xanthine. Xanthosine + Orthophosphate <=> Xanthine + alpha-D-Ribose 1-phosphate (R02297, EC 2.4.2.1). Catalysed by purine/pyrimidine-nucleoside phosphorylase: UC34_19480.
  UTP => UMP. UTP + H2O <=> UMP + Diphosphate (R00662, EC 3.6.1.-). Catalysed by nucleoside triphosphate pyrophosphatase: UC34_18850.
  CTP => CMP. CTP + H2O <=> CMP + Diphosphate (R00515, EC 3.6.1.-). Catalysed by nucleoside triphosphate pyrophosphatase: UC34_18850.
  XTP => Xanthosine 5'-phosphate. XTP + H2O <=> Xanthosine 5'-phosphate + Diphosphate (R02720, EC 3.6.1.66). Catalysed by XTP/dITP diphosphohydrolase: UC34_15315.
  dIDP <=> dITP. ATP + dIDP <=> ADP + dITP (R03530, EC 2.7.4.6). Catalysed by nucleoside-diphosphate kinase: UC34_09805.
  dITP => 2'-Deoxyinosine 5'-phosphate. dITP + H2O <=> 2'-Deoxyinosine 5'-phosphate + Diphosphate (R03531, EC 3.6.1.66). Catalysed by XTP/dITP diphosphohydrolase: UC34_15315.
  2'-Deoxyinosine 5'-phosphate => Deoxyinosine. 2'-Deoxyinosine 5'-phosphate + H2O <=> Deoxyinosine + Orthophosphate (R12958, EC 3.1.3.5). Catalysed by 5'-nucleotidase: UC34_04290; 5'/3'-nucleotidase: UC34_09770.
  IDP <=> ITP. ATP + IDP <=> ADP + ITP (R00722, EC 2.7.4.6). Catalysed by nucleoside-diphosphate kinase: UC34_09805.
  dAMP <=> dADP. ATP + dAMP <=> ADP + dADP (R01547, EC 2.7.4.3). Catalysed by adenylate kinase: UC34_19440.
  dAMP => Deoxyadenosine. dAMP + H2O <=> Deoxyadenosine + Orthophosphate (R02088, EC 3.1.3.5). Catalysed by 5'-nucleotidase: UC34_04290; 5'/3'-nucleotidase: UC34_09770.

Name of this pathway: Nucleotide metabolism - Pandoraea vervacti
KEGG pathway pve01232
Class: Pathway map

## Modules complete in this genome
  Adenine ribonucleotide biosynthesis, IMP => ADP,ATP (M00049)
  Guanine ribonucleotide biosynthesis, IMP => GDP,GTP (M00050)
  Pyrimidine ribonucleotide biosynthesis, UMP => UDP/UTP,CDP/CTP (M00052)
  Deoxyribonucleotide biosynthesis, ADP/GDP/CDP/UDP => dATP/dGTP/dCTP/dUTP (M00053)
  Pyrimidine deoxyribonucleotide biosynthesis, UDP => dTTP (M00938)
  Guanine ribonucleotide degradation, GMP => Urate (M00959)
  Adenine ribonucleotide degradation, AMP => Urate (M00958)
